Amino acid metabolism: Valine, Leucine and Isoleucine biosynthesis in an organism or community that the file does not name
Subsystem of SRR9275217.asm1 (Gibbons-Lab/2021_microbiome_course_data), a genome-scale metabolic model of an organism or community that the file does not name. It holds 3 reactions and 3 genes.
The model file names no subsystems; reactions are grouped by the subsystem or pathway that their identifiers have in BiGG, VMH, KEGG or MetaCyc, so a group may be only a fragment of its pathway.

reaction | equation | compartment | EC | gene rule | PMID
ACLSb: Acetolactate synthase (step 2) | 2-(alpha-Hydroxyethyl)thiamine diphosphate + Pyruvate -> (S)-2-Acetolactate + Thiamine diphosphate | cytosol | - | k141_423_11 or k141_423_12 | -
KARI_1: Ketol-acid reductoisomerase | (S)-2-Aceto-2-hydroxybutanoate -> (R)-3-Hydroxy-3-methyl-2-oxopentanoate | cytosol | - | k141_767_57 | -
KARI_23dhmp_1: Ketol-acid reductoisomerase, (R)-2,3-Dihydroxy-3-methylpentanoate forming | (R)-3-Hydroxy-3-methyl-2-oxopentanoate + H+ + Nicotinamide adenine dinucleotide phosphate - reduced -> (R)-2,3-Dihydroxy-3-methylpentanoate + Nicotinamide adenine dinucleotide phosphate | cytosol | - | k141_767_57 | -

Genes: k141_423_11, k141_423_12, k141_767_57